One subsystem of AGORA2 Mycobacterium abscessus 47J26, a genome-scale metabolic model of Mycobacterium abscessus 47J26, version 2.01: 7 reactions and 5 genes.
Reactions are grouped by the subsystem they have in other AGORA2 strains.

reaction | equation | compartment | EC | gene rule | PMID
carbamate hydro-lyase | Cyanate + H2O => Carbamate | cytoplasm | 4.2.1.104 | MAB47J26_RS07720 or MAB47J26_RS05685 | -
carbamate hydro-lyase | Carbamate + 2 H+ <=> CO2 + Ammonium | cytoplasm | 4.2.1.104 | MAB47J26_RS05685 or MAB47J26_RS07720 | -
Cyanate C-N-lyase | Cyanate + H+ + Bicarbonate <=> Carbamate + CO2 | cytoplasm | - | MAB47J26_RS07720 or MAB47J26_RS05685 | -
nitric oxide dioxygenase | NADH + 2 Nitric oxide + 2 O2 => H+ + NAD+ + 2 Nitrate | cytoplasm | 1.14.12.17 | 1087483.3.4826_87.peg or 1087483.3.766_87.peg | -
nitrate reductase NADH | H+ + NADH + Nitrate => H2O + NAD+ + Nitrite | cytoplasm | 1.7.1.1 | 1087483.3.1505_37.peg | -
nitrate reductase NADPH | H+ + NADPH + Nitrate => H2O + NADP+ + Nitrite | cytoplasm | 1.7.1.3 | 1087483.3.1505_37.peg | -
nitric oxide dioxygenase | NADPH + 2 Nitric oxide + 2 O2 => H+ + NADP+ + 2 Nitrate | cytoplasm | 1.14.12.17 | 1087483.3.4826_87.peg or 1087483.3.766_87.peg | -

Subsystem: Nitrogen metabolism